One subsystem of Generated by homology with MetaCyc database (JunGeng/Microbiota-D3), a genome-scale metabolic model of Streptococcus mutans UA159: 3 reactions and 4 genes.

reaction | equation | compartment | EC | gene rule | PMID
alanine aminotransferase;alanine:2-oxoglutarate aminotransferase;alanine transaminase;glutamatemdashpyruvate aminotransferase;L-alanine:2-oxoglutarate aminotransferase | 2-oxoglutarate + L-alanine <=> L-glutamate + pyruvate | system | 2.6.1.2 | NP_722144.1 | -
aspartate aminotransferase;aspartate transaminase | 2-oxoglutarate + L-aspartate <=> L-glutamate + oxaloacetate | system | 2.6.1.1 | NP_721226.1 or NP_721683.1 | -
phosphoenolpyruvate carboxylase | hydrogencarbonate + phosphoenolpyruvate => oxaloacetate + phosphate | system | 4.1.1.31 | NP_721135.1 | -

Genes: NP_722144.1, NP_721226.1, NP_721683.1, NP_721135.1

Subsystem: C4 photosynthetic carbon assimilation cycle, NAD-ME type